1415775.6 (emmamglass/PATHGENN): Glucosinolate biosynthesis
Organism: Clostridium baratii str. Sullivan
6 reactions and 1 gene.
The model file names no subsystems; reactions are grouped by the subsystem or pathway that their identifiers have in BiGG, VMH, KEGG or MetaCyc, so a group may be only a fragment of its pathway.
The model names genes by KEGG entries, such as cbv:U729_1415. These are probably homologs, not this organism's own genes.

1. 2-(2'-methylthio)ethylmalate hydroxymutase, EC 5.4.4.-
   2-(2'-Methylthio)ethylmalate <-> 3-(2'-Methylthio)ethylmalate  (cytosol)
   Genes: cbv:U729_1415

2. 2-(3'-methylthio)heptylmalate hydroxymutase, EC 5.4.4.-
   2-(7'-Methylthio)heptylmalate <-> 3-(7'-Methylthio)heptylmalate  (cytosol)
   Genes: cbv:U729_1415

3. 2-(3'-methylthio)butylmalate hydroxymutase, EC 5.4.4.-
   2-(4'-Methylthio)butylmalate <-> 3-(4'-Methylthio)butylmalate  (cytosol)
   Genes: cbv:U729_1415

4. 2-(3'-methylthio)pentylmalate hydroxymutase, EC 5.4.4.-
   2-(5'-Methylthio)pentylmalate <-> 3-(5'-Methylthio)pentylmalate  (cytosol)
   Genes: cbv:U729_1415

5. 2-(3'-methylthio)hexylmalate hydroxymutase, EC 5.4.4.-
   2-(6'-Methylthio)hexylmalate <-> 3-(6'-Methylthio)hexylmalate  (cytosol)
   Genes: cbv:U729_1415

6. 2-(3'-methylthio)propylmalate hydroxymutase, EC 5.4.4.-
   2-(3'-Methylthio)propylmalate <-> 3-(3'-Methylthio)propylmalate  (cytosol)
   Genes: cbv:U729_1415